Transport, Inner Membrane in Sellimonas intestinalis BR72
Subsystem of EMBL GEMs Sellimonas intestinalis BR72, a genome-scale metabolic model of Sellimonas intestinalis BR72. It holds 57 reactions and 28 genes.
The model file names no subsystems; reactions are grouped by the subsystem or pathway that their identifiers have in BiGG, VMH, KEGG or MetaCyc, so a group may be only a fragment of its pathway.

1. 1,2 diacylglycerol transport via flipping (periplasm to cytoplasm, n-C16:0)
   1,2-Diacyl-sn-glycerol (dihexadecanoyl, n-C16:0) [periplasm] => 1,2-Diacyl-sn-glycerol (dihexadecanoyl, n-C16:0) [cytosol]

2. (R)-Propane-1,2-diol facilitated transport (periplasm)
   (R)-Propane-1,2-diol [periplasm] <=> (R)-Propane-1,2-diol [cytosol]

3. 2-Acyl-sn-glycero-3-phosphoethanolamine (n-C12:0) transporter via facilitated diffusion (periplasm)
   2-Acyl-sn-glycero-3-phosphoethanolamine (n-C12:0) [periplasm] => 2-Acyl-sn-glycero-3-phosphoethanolamine (n-C12:0) [cytosol]

4. 2-Acyl-sn-glycero-3-phosphoethanolamine (n-C14:0) transporter via facilitated diffusion (periplasm)
   2-Acyl-sn-glycero-3-phosphoethanolamine (n-C14:0) [periplasm] => 2-Acyl-sn-glycero-3-phosphoethanolamine (n-C14:0) [cytosol]

5. 2-Acyl-sn-glycero-3-phosphoethanolamine (n-C16:0) transporter via facilitated diffusion (periplasm)
   2-Acyl-sn-glycero-3-phosphoethanolamine (n-C16:0) [periplasm] => 2-Acyl-sn-glycero-3-phosphoethanolamine (n-C16:0) [cytosol]

6. 2-Acyl-sn-glycero-3-phosphoethanolamine (n-C16:1) transporter via facilitated diffusion (periplasm)
   2-Acyl-sn-glycero-3-phosphoethanolamine (n-C16:1) [periplasm] => 2-Acyl-sn-glycero-3-phosphoethanolamine (n-C16:1) [cytosol]

7. 2-Acyl-sn-glycero-3-phosphoethanolamine (n-C18:0) transporter via facilitated diffusion (periplasm)
   2-Acyl-sn-glycero-3-phosphoethanolamine (n-C18:0) [periplasm] => 2-Acyl-sn-glycero-3-phosphoethanolamine (n-C18:0) [cytosol]

8. 2-Acyl-sn-glycero-3-phosphoglycerol (n-C12:0) transporter via facilitated diffusion (periplasm)
   2-Acyl-sn-glycero-3-phosphoglycerol (n-C12:0) [periplasm] => 2-Acyl-sn-glycero-3-phosphoglycerol (n-C12:0) [cytosol]

9. 2-Acyl-sn-glycero-3-phosphoglycerol (n-C14:1) transporter via facilitated diffusion (periplasm)
   2-Acyl-sn-glycero-3-phosphoglycerol (n-C14:1) [periplasm] => 2-Acyl-sn-glycero-3-phosphoglycerol (n-C14:1) [cytosol]

10. 2-Acyl-sn-glycero-3-phosphoglycerol (n-C16:1) transporter via facilitated diffusion (periplasm)
   2-Acyl-sn-glycero-3-phosphoglycerol (n-C16:1) [periplasm] => 2-Acyl-sn-glycero-3-phosphoglycerol (n-C16:1) [cytosol]

11. 2-Acyl-sn-glycero-3-phosphoglycerol (n-C18:0) transporter via facilitated diffusion (periplasm)
   2-Acyl-sn-glycero-3-phosphoglycerol (n-C18:0) [periplasm] => 2-Acyl-sn-glycero-3-phosphoglycerol (n-C18:0) [cytosol]

12. 4 hydroxyphenylacetate transport in via proton symport periplasm
   H+ [periplasm] + 4-Hydroxyphenylacetate [periplasm] => H+ [cytosol] + 4-Hydroxyphenylacetate [cytosol]
   Genes: ACI3DL_RS06045 [WP_024732541_1]

13. D-alanyl-D-alanine (DalaDala) transport via ABC system (periplasm)
   ATP [cytosol] + H2O [cytosol] + D-Alanyl-D-alanine [periplasm] => ADP [cytosol] + D-Alanyl-D-alanine [cytosol] + H+ [cytosol] + Phosphate [cytosol]
   Genes: (ACI3DL_RS00330 [WP_024731567_1] and ACI3DL_RS10740 [WP_024733401_1] and ACI3DL_RS13740 [WP_024733830_1] and nikB [WP_024733831_1] and ACI3DL_RS13725 [WP_048621125_1]) or (ACI3DL_RS10740 [WP_024733401_1] and ACI3DL_RS13740 [WP_024733830_1] and nikB [WP_024733831_1] and ACI3DL_RS13725 [WP_048621125_1] and ACI3DL_RS09940 [WP_053769898_1])

14. L-alanine transport in via sodium symport (periplasm)
   L-Alanine [periplasm] + Sodium [periplasm] => L-Alanine [cytosol] + Sodium [cytosol]
   Genes: ACI3DL_RS06565 [WP_024732635_1]

15. L-aspartate transport in via proton symport (periplasm)
   L-Aspartate [periplasm] + H+ [periplasm] => L-Aspartate [cytosol] + H+ [cytosol]
   Genes: ACI3DL_RS13765 [WP_024733835_1]

16. L-Cysteinylglycine (Cys-Gly) transport via ABC system (periplasm)
   ATP [cytosol] + H2O [cytosol] + Cys-Gly [periplasm] => ADP [cytosol] + Cys-Gly [cytosol] + H+ [cytosol] + Phosphate [cytosol]
   Genes: (ACI3DL_RS00330 [WP_024731567_1] and ACI3DL_RS10740 [WP_024733401_1] and ACI3DL_RS13740 [WP_024733830_1] and nikB [WP_024733831_1] and ACI3DL_RS13725 [WP_048621125_1]) or (ACI3DL_RS10740 [WP_024733401_1] and ACI3DL_RS13740 [WP_024733830_1] and nikB [WP_024733831_1] and ACI3DL_RS13725 [WP_048621125_1] and ACI3DL_RS09940 [WP_053769898_1])

17. D-alanine transport in via proton symport (periplasm)
   D-Alanine [periplasm] + H+ [periplasm] => D-Alanine [cytosol] + H+ [cytosol]

18. D-arabinose transport via proton antiport (periplasm)
   H+ [periplasm] + D Arabinose [cytosol] => H+ [cytosol] + D Arabinose [periplasm]
   Genes: ACI3DL_RS00035 [WP_024731515_1]

19. 2-dehydro-3-deoxy-D-gluconate transport via proton symport, reversible (periplasm)
   2-Dehydro-3-deoxy-D-gluconate [periplasm] + H+ [periplasm] <=> 2-Dehydro-3-deoxy-D-gluconate [cytosol] + H+ [cytosol]
   Genes: ACI3DL_RS12430 [WP_053769444_1]

20. Iron (II) transport via ABC system (GTP) (periplasm)
   GTP [cytosol] + H2O [cytosol] + Fe2+ [periplasm] => Fe2+ [cytosol] + GDP [cytosol] + H+ [cytosol] + Phosphate [cytosol]
   Genes: WP_034594775.1

21. Iron (III) transport via ABC system (GTP) (periplasm)
   GTP [cytosol] + H2O [cytosol] + Fe3+ [periplasm] => Fe3+ [cytosol] + GDP [cytosol] + H+ [cytosol] + Phosphate [cytosol]
   Genes: WP_034594775.1

22. Sn-glycerol-3-phosphoethanolamine transport via ABC system (periplasm)
   ATP [cytosol] + H2O [cytosol] + Sn-Glycero-3-phosphoethanolamine [periplasm] => ADP [cytosol] + Sn-Glycero-3-phosphoethanolamine [cytosol] + H+ [cytosol] + Phosphate [cytosol]
   Genes: WP_024731647.1 and ACI3DL_RS00815 [WP_048620596_1] and ACI3DL_RS00825 [WP_053768748_1] and ACI3DL_RS00770 [WP_053768751_1]

23. Sn-glycerol-3-phosphoglycerol transport via ABC system (periplasm)
   ATP [cytosol] + H2O [cytosol] + Glycerophosphoglycerol [periplasm] => ADP [cytosol] + Glycerophosphoglycerol [cytosol] + H+ [cytosol] + Phosphate [cytosol]
   Genes: WP_024731647.1 and ACI3DL_RS00815 [WP_048620596_1] and ACI3DL_RS00825 [WP_053768748_1] and ACI3DL_RS00770 [WP_053768751_1]

24. L-glutamate transport via proton symport, reversible (periplasm)
   L-Glutamate [periplasm] + H+ [periplasm] <=> L-Glutamate [cytosol] + H+ [cytosol]
   Genes: ACI3DL_RS13765 [WP_024733835_1]

25. Sn-Glycerol 3-phosphate transport via ABC system (periplasm), EC 3.6.3.20
   ATP [cytosol] + H2O [cytosol] + Glycerol 3-phosphate [periplasm] => ADP [cytosol] + Glycerol 3-phosphate [cytosol] + H+ [cytosol] + Phosphate [cytosol]
   Genes: WP_024731647.1 and ACI3DL_RS00815 [WP_048620596_1] and ACI3DL_RS00825 [WP_053768748_1] and ACI3DL_RS00770 [WP_053768751_1]

26. Glycerol transport via channel (periplasm)
   Glycerol [cytosol] <=> Glycerol [periplasm]
   Genes: none (spontaneous)

27. Glycine transport in via sodium symport (periplasm)
   Glycine [periplasm] + Sodium [periplasm] => Glycine [cytosol] + Sodium [cytosol]
   Genes: ACI3DL_RS06565 [WP_024732635_1]

28. H2O transport via diffusion (periplasm)
   H2O [periplasm] <=> H2O [cytosol]
   Genes: none (spontaneous)

29. L-alanyl-L-glutamate transport in via proton symport (periplasm)
   L-alanine-L-glutamate [periplasm] + H+ [periplasm] => L-alanine-L-glutamate [cytosol] + H+ [cytosol]
   Genes: WP_048620571.1

30. Lipoate transport via proton symport (periplasm)
   H+ [periplasm] + Lipoate [periplasm] => H+ [cytosol] + Lipoate [cytosol]

31. L-Lyxose transport via proton symport (periplasm)
   H+ [periplasm] + L-Lyxose [periplasm] => H+ [cytosol] + L-Lyxose [cytosol]

32. Ammonium transport out via K+ antiport (periplasm)
   Potassium [cytosol] + Ammonium [periplasm] => Ammonium [cytosol] + Potassium [periplasm]

33. Phosphatidate transport via ABC system (n-C18:1, periplasm)
   ATP [cytosol] + H2O [cytosol] + 1,2-dioctadec-11-enoyl-sn-glycerol 3-phosphate [cytosol] => ADP [cytosol] + H+ [cytosol] + Phosphate [cytosol] + 1,2-dioctadec-11-enoyl-sn-glycerol 3-phosphate [periplasm]
   Genes: ACI3DL_RS02840 [WP_053769553_1] or ACI3DL_RS14875 [WP_053769639_1]

34. Phosphatidylethanolamine transport via ABC system (n-C12:0, periplasm)
   ATP [cytosol] + H2O [cytosol] + Phosphatidylethanolamine (didodecanoyl, n-C12:0) [cytosol] => ADP [cytosol] + H+ [cytosol] + Phosphate [cytosol] + Phosphatidylethanolamine (didodecanoyl, n-C12:0) [periplasm]
   Genes: ACI3DL_RS02840 [WP_053769553_1] or ACI3DL_RS14875 [WP_053769639_1]

35. Phosphatidylethanolamine transport via ABC system (n-C14:0, periplasm)
   ATP [cytosol] + H2O [cytosol] + Phosphatidylethanolamine (ditetradecanoyl, n-C14:0) [cytosol] => ADP [cytosol] + H+ [cytosol] + Phosphate [cytosol] + Phosphatidylethanolamine (ditetradecanoyl, n-C14:0) [periplasm]
   Genes: ACI3DL_RS02840 [WP_053769553_1] or ACI3DL_RS14875 [WP_053769639_1]

36. Phosphatidylethanolamine transport via ABC system (n-C16:0, periplasm)
   ATP [cytosol] + H2O [cytosol] + Phosphatidylethanolamine (dihexadecanoyl, n-C16:0) [cytosol] => ADP [cytosol] + H+ [cytosol] + Phosphate [cytosol] + Phosphatidylethanolamine (dihexadecanoyl, n-C16:0) [periplasm]
   Genes: ACI3DL_RS02840 [WP_053769553_1] or ACI3DL_RS14875 [WP_053769639_1]

37. Phosphatidylethanolamine transport via ABC system (n-C16:1, periplasm)
   ATP [cytosol] + H2O [cytosol] + Phosphatidylethanolamine (dihexadec-9enoyl, n-C16:1) [cytosol] => ADP [cytosol] + H+ [cytosol] + Phosphate [cytosol] + Phosphatidylethanolamine (dihexadec-9enoyl, n-C16:1) [periplasm]
   Genes: ACI3DL_RS02840 [WP_053769553_1] or ACI3DL_RS14875 [WP_053769639_1]

38. Phosphatidylethanolamine transport via ABC system (n-C18:0, periplasm)
   ATP [cytosol] + H2O [cytosol] + Phosphatidylethanolamine (dioctadecanoyl, n-C18:0) [cytosol] => ADP [cytosol] + H+ [cytosol] + Phosphate [cytosol] + Phosphatidylethanolamine (dioctadecanoyl, n-C18:0) [periplasm]
   Genes: ACI3DL_RS02840 [WP_053769553_1] or ACI3DL_RS14875 [WP_053769639_1]

39. Phosphatidylethanolamine transport via ABC system (n-C18:1, periplasm)
   ATP [cytosol] + H2O [cytosol] + Phosphatidylethanolamine (dioctadec-11-enoyl, n-C18:1) [cytosol] => ADP [cytosol] + H+ [cytosol] + Phosphate [cytosol] + Phosphatidylethanolamine (dioctadec-11-enoyl, n-C18:1) [periplasm]
   Genes: ACI3DL_RS02840 [WP_053769553_1] or ACI3DL_RS14875 [WP_053769639_1]

40. Phosphatidylglycerol transport via ABC system (n-C12:0, periplasm)
   ATP [cytosol] + H2O [cytosol] + Phosphatidylglycerol (didodecanoyl, n-C12:0) [cytosol] => ADP [cytosol] + H+ [cytosol] + Phosphate [cytosol] + Phosphatidylglycerol (didodecanoyl, n-C12:0) [periplasm]
   Genes: ACI3DL_RS02840 [WP_053769553_1] or ACI3DL_RS14875 [WP_053769639_1]

41. Phosphatidylglycerol transport via ABC system (n-C14:0, periplasm)
   ATP [cytosol] + H2O [cytosol] + Phosphatidylglycerol (ditetradecanoyl, n-C14:0) [cytosol] => ADP [cytosol] + H+ [cytosol] + Phosphate [cytosol] + Phosphatidylglycerol (ditetradecanoyl, n-C14:0) [periplasm]
   Genes: ACI3DL_RS02840 [WP_053769553_1] or ACI3DL_RS14875 [WP_053769639_1]

42. Phosphatidylglycerol transport via ABC system (n-C14:1, periplasm)
   ATP [cytosol] + H2O [cytosol] + Phosphatidylglycerol (ditetradec-7-enoyl, n-C14:1) [cytosol] => ADP [cytosol] + H+ [cytosol] + Phosphate [cytosol] + Phosphatidylglycerol (ditetradec-7-enoyl, n-C14:1) [periplasm]
   Genes: ACI3DL_RS02840 [WP_053769553_1] or ACI3DL_RS14875 [WP_053769639_1]

43. Phosphatidylglycerol transport via ABC system (n-C16:1, periplasm)
   ATP [cytosol] + H2O [cytosol] + Phosphatidylglycerol (dihexadec-9-enoyl, n-C16:1) [cytosol] => ADP [cytosol] + H+ [cytosol] + Phosphate [cytosol] + Phosphatidylglycerol (dihexadec-9-enoyl, n-C16:1) [periplasm]
   Genes: ACI3DL_RS02840 [WP_053769553_1] or ACI3DL_RS14875 [WP_053769639_1]

44. Phosphatidylglycerol transport via ABC system (n-C18:0, periplasm)
   ATP [cytosol] + H2O [cytosol] + Phosphatidylglycerol (dioctadecanoyl, n-C18:0) [cytosol] => ADP [cytosol] + H+ [cytosol] + Phosphate [cytosol] + Phosphatidylglycerol (dioctadecanoyl, n-C18:0) [periplasm]
   Genes: ACI3DL_RS02840 [WP_053769553_1] or ACI3DL_RS14875 [WP_053769639_1]

45. Phosphatidylglycerophosphate transport via ABC system (n-C14:0, periplasm)
   ATP [cytosol] + H2O [cytosol] + Phosphatidylglycerophosphate (ditetradecanoyl, n-C14:0) [cytosol] => ADP [cytosol] + H+ [cytosol] + Phosphate [cytosol] + Phosphatidylglycerophosphate (ditetradecanoyl, n-C14:0) [periplasm]
   Genes: ACI3DL_RS02840 [WP_053769553_1] or ACI3DL_RS14875 [WP_053769639_1]

46. Phosphatidylglycerophosphate transport via ABC system (n-C16:0, periplasm)
   ATP [cytosol] + H2O [cytosol] + Phosphatidylglycerophosphate (dihexadecanoyl, n-C16:0) [cytosol] => ADP [cytosol] + H+ [cytosol] + Phosphate [cytosol] + Phosphatidylglycerophosphate (dihexadecanoyl, n-C16:0) [periplasm]
   Genes: ACI3DL_RS02840 [WP_053769553_1] or ACI3DL_RS14875 [WP_053769639_1]

47. Protoheme transport via ABC system (periplasm), EC 3.6.3.41
   ATP [cytosol] + H2O [cytosol] + Protoheme [cytosol] => ADP [cytosol] + H+ [cytosol] + Phosphate [cytosol] + Protoheme [periplasm]

48. Inorganic diphosphatase (one proton translocation) (periplasm), EC 3.6.1.1
   H2O [cytosol] + Diphosphate [cytosol] => 2 Phosphate [cytosol] + H+ [periplasm]
   Genes: ACI3DL_RS01880 [WP_024731843_1]

49. L-Prolinylglycine (Pro-Gly) transport via ABC system (periplasm)
   ATP [cytosol] + H2O [cytosol] + L-Prolinylglycine [periplasm] => ADP [cytosol] + H+ [cytosol] + Phosphate [cytosol] + L-Prolinylglycine [cytosol]
   Genes: (ACI3DL_RS00330 [WP_024731567_1] and ACI3DL_RS10740 [WP_024733401_1] and ACI3DL_RS13740 [WP_024733830_1] and nikB [WP_024733831_1] and ACI3DL_RS13725 [WP_048621125_1]) or (ACI3DL_RS10740 [WP_024733401_1] and ACI3DL_RS13740 [WP_024733830_1] and nikB [WP_024733831_1] and ACI3DL_RS13725 [WP_048621125_1] and ACI3DL_RS09940 [WP_053769898_1])

50. D-ribose transport via ABC system (periplasm), EC 3.6.3.17
   ATP [cytosol] + H2O [cytosol] + D-Ribose [periplasm] => ADP [cytosol] + H+ [cytosol] + Phosphate [cytosol] + D-Ribose [cytosol]
   Genes: ACI3DL_RS00050 [WP_024731518_1]

51. Salicin transport via PEPPyr  periplasm
   Phosphoenolpyruvate [cytosol] + Salicin [periplasm] => Pyruvate [cytosol] + Salicin 6-phosphate [cytosol]
   Genes: ACI3DL_RS02770 [WP_024731995_1] and ACI3DL_RS02775 [WP_024731996_1] and ACI3DL_RS06020 [WP_053769006_1]

52. Xanthine transport in via proton symport (periplasm)
   H+ [periplasm] + Xanthine [periplasm] => H+ [cytosol] + Xanthine [cytosol]
   Genes: ACI3DL_RS07790 [WP_024732828_1]

53. Xanthine reversible transport (periplasm)
   Xanthine [periplasm] <=> Xanthine [cytosol]

54. L-cysteine export via ABC system (cytoplasm to periplasm), EC 3.6.3.21
   ATP [cytosol] + L-Cysteine [cytosol] + H2O [cytosol] => ADP [cytosol] + H+ [cytosol] + Phosphate [cytosol] + L-Cysteine [periplasm]
   Genes: ACI3DL_RS01420 [WP_053769194_1] and ACI3DL_RS01425 [WP_053769195_1]

55. L-cysteine uptake via ABC system (periplasm), EC 3.6.3.21
   ATP [cytosol] + H2O [cytosol] + L-Cysteine [periplasm] => ADP [cytosol] + L-Cysteine [cytosol] + H+ [cytosol] + Phosphate [cytosol]

56. Glutathione export via ABC system (cytoplasm to periplasm)
   ATP [cytosol] + Reduced glutathione [cytosol] + H2O [cytosol] => ADP [cytosol] + H+ [cytosol] + Phosphate [cytosol] + Reduced glutathione [periplasm]
   Genes: ACI3DL_RS05855 [WP_053769011_1] or (ACI3DL_RS01420 [WP_053769194_1] and ACI3DL_RS01425 [WP_053769195_1])

57. Reduced glutathione via ABC system (periplasm)
   ATP [cytosol] + H2O [cytosol] + Reduced glutathione [periplasm] => ADP [cytosol] + Reduced glutathione [cytosol] + H+ [cytosol] + Phosphate [cytosol]

Genes: ACI3DL_RS06045, ACI3DL_RS00330, ACI3DL_RS10740, ACI3DL_RS13740, nikB, ACI3DL_RS13725, ACI3DL_RS09940, ACI3DL_RS06565, ACI3DL_RS13765, ACI3DL_RS01420, ACI3DL_RS01425, ACI3DL_RS00035, ACI3DL_RS12430, WP_034594775.1, WP_024731647.1, ACI3DL_RS00815, ACI3DL_RS00825, ACI3DL_RS00770, ACI3DL_RS05855, WP_048620571.1, ACI3DL_RS02840, ACI3DL_RS14875, ACI3DL_RS01880, ACI3DL_RS00050, ACI3DL_RS02770, ACI3DL_RS02775, ACI3DL_RS06020, ACI3DL_RS07790